A KEGG organism pathway
Organism: Pandoraea thiooxydans (Prokaryotes > Bacteria > Betaproteobacteria > Pandoraea) (part 5 of 8)
The steps and any description are KEGG's general ones. This genome's genes are matched to them by orthology.

Reaction sequence 75 (genes listed for only part of it):
1) L-Histidine <=> Urocanate. L-Histidine <=> Urocanate + Ammonia (R01168, EC 4.3.1.3). Catalysed by histidine ammonia-lyase: ABW99_06720.
2) Urocanate <=> 4-Imidazolone-5-propanoate. 4-Imidazolone-5-propanoate <=> Urocanate + H2O (R02914, EC 4.2.1.49). Catalysed by urocanate hydratase: ABW99_06725.
3) 4-Imidazolone-5-propanoate <=> N-Formimino-L-glutamate. Reaction R02288. No gene is listed for this step.
4) N-Formimino-L-glutamate <=> N-Formyl-L-glutamate. N-Formimino-L-glutamate + H2O <=> N-Formyl-L-glutamate + Ammonia (R02286, EC 3.5.3.13). Catalysed by formimidoylglutamate deiminase: ABW99_06740.
5) N-Formyl-L-glutamate <=> L-Glutamate. N-Formyl-L-glutamate + H2O <=> Formate + L-Glutamate (R00525, EC 3.5.1.68). Catalysed by N-formylglutamate deformylase: ABW99_06745.
- Alternative to steps 4-5: N-Formimino-L-glutamate <=> L-Glutamate. N-Formimino-L-glutamate + H2O <=> L-Glutamate + Formamide (R02285, EC 3.5.3.8). Catalysed by formiminoglutamase: ABW99_11485.

Reaction sequence 76 (genes listed for only part of it):
1) D-Erythrose 4-phosphate <=> 4-Phospho-D-erythronate. Reaction R01825. No gene is listed for this step.
2) 4-Phospho-D-erythronate <=> 2-Oxo-3-hydroxy-4-phosphobutanoate. Reaction R04210. No gene is listed for this step.
3) 2-Oxo-3-hydroxy-4-phosphobutanoate <=> O-Phospho-4-hydroxy-L-threonine. O-Phospho-4-hydroxy-L-threonine + 2-Oxoglutarate <=> 2-Oxo-3-hydroxy-4-phosphobutanoate + L-Glutamate (R05085, EC 2.6.1.52). Catalysed by phosphoserine aminotransferase: ABW99_11140, ABW99_12620.
4) O-Phospho-4-hydroxy-L-threonine <=> 2-Amino-3-oxo-4-phosphonooxybutyrate. O-Phospho-4-hydroxy-L-threonine + NAD+ <=> 2-Amino-3-oxo-4-phosphonooxybutyrate + NADH + H+ (R05681, EC 1.1.1.262). Catalysed by 4-hydroxythreonine-4-phosphate dehydrogenase: ABW99_13535.
5) 2-Amino-3-oxo-4-phosphonooxybutyrate <=> 3-Amino-2-oxopropyl phosphate. 2-Amino-3-oxo-4-phosphonooxybutyrate <=> 3-Amino-2-oxopropyl phosphate + CO2 (R07406, EC 1.1.1.262). Catalysed by 4-hydroxythreonine-4-phosphate dehydrogenase: ABW99_13535.
6) 3-Amino-2-oxopropyl phosphate <=> Pyridoxine phosphate. 3-Amino-2-oxopropyl phosphate + 1-Deoxy-D-xylulose 5-phosphate <=> Pyridoxine phosphate + Orthophosphate + 2 H2O (R05838, EC 2.6.99.2). Catalysed by pyridoxine 5-phosphate synthase: ABW99_12680.
7) Pyridoxine phosphate <=> Pyridoxal phosphate. Pyridoxine phosphate + Oxygen <=> Hydrogen peroxide + Pyridoxal phosphate (R00278, EC 1.4.3.5). Catalysed by pyridoxamine 5'-phosphate oxidase: ABW99_20580.

Reaction sequence 77 (genes listed for only part of it):
1) Xanthine <=> Urate. Reaction R02103 (ABW99_11620, ABW99_11625), as in step 7 of reaction sequence 25.
2) Urate <=> 5-Hydroxyisourate. Reaction R02106 or R09514. No gene is listed for this step.
3) 5-Hydroxyisourate <=> 5-Hydroxy-2-oxo-4-ureido-2,5-dihydro-1H-imidazole-5-carboxylate. 5-Hydroxyisourate + H2O <=> 5-Hydroxy-2-oxo-4-ureido-2,5-dihydro-1H-imidazole-5-carboxylate (R06601, EC 3.5.2.17). Catalysed by 5-hydroxyisourate hydrolase: ABW99_08050.
4) 5-Hydroxy-2-oxo-4-ureido-2,5-dihydro-1H-imidazole-5-carboxylate <=> (S)-Allantoin. 5-Hydroxy-2-oxo-4-ureido-2,5-dihydro-1H-imidazole-5-carboxylate <=> (S)-Allantoin + CO2 (R06604, EC 4.1.1.97). Catalysed by 2-oxo-4-hydroxy-4-carboxy-5-ureidoimidazoline decarboxylase: ABW99_08105.
5) (S)-Allantoin <=> Allantoate. (S)-Allantoin + H2O <=> Allantoate (R02425, EC 3.5.2.5). Catalysed by allantoinase: ABW99_08110.
6) Allantoate <=> Urea. Allantoate + H2O <=> (S)-Ureidoglycolate + Urea (R02422, EC 3.5.3.4). Catalysed by allantoicase: ABW99_08100, ABW99_11380.

Reaction sequence 78 (genes listed for only part of it):
1) Uracil <=> 5,6-Dihydrouracil. Reaction R00978 or R00977. No gene is listed for this step.
2) 5,6-Dihydrouracil <=> 3-Ureidopropionate. 5,6-Dihydrouracil + H2O <=> 3-Ureidopropionate (R02269, EC 3.5.2.2). Catalysed by dihydropyrimidinase: ABW99_03985, ABW99_04235.
3) 3-Ureidopropionate <=> beta-Alanine. 3-Ureidopropionate + H2O <=> beta-Alanine + CO2 + Ammonia (R00905, EC 3.5.1.6). Catalysed by beta-ureidopropionase / N-carbamoyl-L-amino-acid hydrolase: ABW99_15570.
4) New starting compound: Thymine <=> (R)-5,6-Dihydrothymine. Reaction R01415 or R11026. No gene is listed for this step.
5) (R)-5,6-Dihydrothymine <=> (R)-3-Ureidoisobutyrate. (R)-5,6-Dihydrothymine + H2O <=> (R)-3-Ureidoisobutyrate (R03055, EC 3.5.2.2). Catalysed by dihydropyrimidinase: ABW99_03985, ABW99_04235.
6) (R)-3-Ureidoisobutyrate <=> (R)-3-Amino-2-methylpropanoate. (R)-3-Ureidoisobutyrate + H2O <=> (R)-3-Amino-2-methylpropanoate + CO2 + Ammonia (R04666, EC 3.5.1.6). Catalysed by beta-ureidopropionase / N-carbamoyl-L-amino-acid hydrolase: ABW99_15570.

Reaction sequence 79 (genes listed for only part of it):
1) Acetyl-CoA <=> Acetoacetyl-CoA. Reaction R00238 (ABW99_01255, ABW99_03770, ABW99_03795, ABW99_04050, ABW99_04305, ABW99_14875, ABW99_06330, ABW99_13805), as in step 28 of reaction sequence 2.
2) Acetoacetyl-CoA + Acetyl-CoA <=> (S)-3-Hydroxy-3-methylglutaryl-CoA. Reaction R01978. No gene is listed for this step.
3) (S)-3-Hydroxy-3-methylglutaryl-CoA <=> Acetoacetate + Acetyl-CoA. Reaction R01360 (ABW99_14950, ABW99_15180), as in step 8 of reaction sequence 11.
4) Acetoacetate <=> (R)-3-Hydroxybutanoate. (R)-3-Hydroxybutanoate + NAD+ <=> Acetoacetate + NADH + H+ (R01361, EC 1.1.1.30). Catalysed by 3-hydroxybutyrate dehydrogenase: ABW99_07695, ABW99_09940.
5) From the product of step 3: Acetoacetate <=> Acetone. Acetoacetate <=> Acetone + CO2 (R01366, EC 4.1.1.4). Catalysed by acetoacetate decarboxylase: ABW99_09945.

Reaction sequence 80 (genes listed for only part of it):
1) Tetrahydrofolate <=> 5,10-Methylenetetrahydrofolate. Reaction R00945 (glyA), as in step 1 of reaction sequence 70.
2) 5,10-Methylenetetrahydrofolate <=> 5,10-Methenyltetrahydrofolate. 5,10-Methylenetetrahydrofolate + NADP+ <=> 5,10-Methenyltetrahydrofolate + NADPH (R01220, EC 1.5.1.5). Catalysed by methylenetetrahydrofolate dehydrogenase (NADP+) / methenyltetrahydrofolate cyclohydrolase: ABW99_03415.
3) 5,10-Methenyltetrahydrofolate <=> 10-Formyltetrahydrofolate. 5,10-Methenyltetrahydrofolate + H2O <=> 10-Formyltetrahydrofolate + H+ (R01655, EC 3.5.4.9). Catalysed by methylenetetrahydrofolate dehydrogenase (NADP+) / methenyltetrahydrofolate cyclohydrolase: ABW99_03415.
4) 10-Formyltetrahydrofolate <=> Tetrahydrofolate. Reaction R00943. No gene is listed for this step.

Reaction sequence 81 (genes listed for only part of it):
1) Sulfate <=> Adenylyl sulfate. ATP + Sulfate <=> Diphosphate + Adenylyl sulfate (R00529, EC 2.7.7.4). Catalysed by sulfate adenylyltransferase subunit 1: ABW99_01710; sulfate adenylyltransferase subunit 2: ABW99_01705.
2) Adenylyl sulfate <=> 3'-Phosphoadenylyl sulfate. Reaction R00509. No gene is listed for this step.
3) 3'-Phosphoadenylyl sulfate <=> Sulfite. Thioredoxin + 3'-Phosphoadenylyl sulfate <=> Thioredoxin disulfide + Sulfite + Adenosine 3',5'-bisphosphate (R02021, EC 1.8.4.8). Catalysed by phosphoadenosine phosphosulfate reductase: ABW99_01700.
4) Sulfite <=> Hydrogen sulfide. Hydrogen sulfide + 3 NADP+ + 3 H2O <=> Sulfite + 3 NADPH + 3 H+ (R00858, EC 1.8.1.2). Catalysed by sulfite reductase (NADPH) flavoprotein alpha-component: ABW99_03565; sulfite reductase (NADPH) hemoprotein beta-component: ABW99_03560.

Reaction sequence 82 (genes listed for only part of it):
1) Pyruvate <=> (R)-2-Methylmalate. Reaction R07399. No gene is listed for this step.
2) (R)-2-Methylmalate <=> 2-Methylmaleate. (R)-2-Methylmalate <=> 2-Methylmaleate + H2O (R03896, EC 4.2.1.35). Catalysed by 3-isopropylmalate/(R)-2-methylmalate dehydratase large subunit: ABW99_08935, ABW99_08970, ABW99_10145, ABW99_10795; 3-isopropylmalate/(R)-2-methylmalate dehydratase small subunit: ABW99_08930, ABW99_10140.
3) 2-Methylmaleate <=> D-erythro-3-Methylmalate. 2-Methylmaleate + H2O <=> D-erythro-3-Methylmalate (R03898, EC 4.2.1.35). Catalysed by 3-isopropylmalate/(R)-2-methylmalate dehydratase large subunit: ABW99_08935, ABW99_08970, ABW99_10145, ABW99_10795; 3-isopropylmalate/(R)-2-methylmalate dehydratase small subunit: ABW99_08930, ABW99_10140.
4) D-erythro-3-Methylmalate <=> 2-Oxobutanoate. 2-Oxobutanoate + CO2 + NADH + H+ <=> D-erythro-3-Methylmalate + NAD+ (R00994, EC 1.1.1.85). Catalysed by 3-isopropylmalate dehydrogenase: ABW99_10135.

Reaction sequence 83 (genes listed for only part of it):
1) UDP-glucose <=> UDP-glucuronate. UDP-glucose + H2O + 2 NAD+ <=> UDP-glucuronate + 2 NADH + 2 H+ (R00286, EC 1.1.1.22). Catalysed by UDPglucose 6-dehydrogenase: ABW99_11095.
2) UDP-glucuronate <=> UDP-L-Ara4O. Reaction R07658. No gene is listed for this step.
3) UDP-L-Ara4O <=> UDP-L-Ara4N. Reaction R07659. No gene is listed for this step.
4) UDP-L-Ara4N <=> UDP-L-Ara4FN. Reaction R07660. No gene is listed for this step.
5) UDP-L-Ara4FN <=> Undecaprenyl phosphate alpha-L-Ara4FN. UDP-L-Ara4FN + di-trans,poly-cis-Undecaprenyl phosphate <=> Undecaprenyl phosphate alpha-L-Ara4FN + UDP (R07661, EC 2.4.2.53). Catalysed by undecaprenyl-phosphate 4-deoxy-4-formamido-L-arabinose transferase: ABW99_08655.
6) Undecaprenyl phosphate alpha-L-Ara4FN <=> Undecaprenyl phosphate alpha-L-Ara4N. Undecaprenyl phosphate alpha-L-Ara4FN + H2O <=> Undecaprenyl phosphate alpha-L-Ara4N + Formate (R07662, EC 3.5.1.-). Catalysed by undecaprenyl phosphate-alpha-L-ara4FN deformylase: ABW99_08670.

Reaction sequence 84 (genes listed for only part of it):
1) D-Glucose 1-phosphate <=> UDP-glucose. Reaction R00289 (ABW99_00510, ABW99_05005, ABW99_10620), as in step 3 of reaction sequence 51.
2) UDP-glucose <=> Amylose. Reaction R00292. No gene is listed for this step.
3) From the substrate of step 1: D-Glucose 1-phosphate <=> ADP-glucose. Reaction R00948. No gene is listed for this step.
4) ADP-glucose <=> Amylose. ADP-glucose + Amylose <=> ADP + Amylose (R02421, EC 2.4.1.21). Catalysed by starch synthase: ABW99_09660.
5) Amylose <=> Starch (R02110, EC 2.4.1.18). Catalysed by 1,4-alpha-glucan branching enzyme: ABW99_09665.

Reaction sequence 85 (genes listed for only part of it):
1) 5-(2-Hydroxyethyl)-4-methylthiazole <=> 4-Methyl-5-(2-phosphooxyethyl)thiazole. Reaction R04448. No gene is listed for this step.
2) New starting compound: 4-Amino-5-hydroxymethyl-2-methylpyrimidine <=> 4-Amino-2-methyl-5-(phosphooxymethyl)pyrimidine. ATP + 4-Amino-5-hydroxymethyl-2-methylpyrimidine <=> ADP + 4-Amino-2-methyl-5-(phosphooxymethyl)pyrimidine (R03471, EC 2.7.1.49). Catalysed by hydroxymethylpyrimidine/phosphomethylpyrimidine kinase: ABW99_08450, ABW99_13255.
3) 4-Amino-2-methyl-5-(phosphooxymethyl)pyrimidine <=> 4-Amino-5-hydroxymethyl-2-methylpyrimidine diphosphate. Reaction R04509 (ABW99_08450, ABW99_13255), as in step 7 of reaction sequence 74.
4) 4-Amino-5-hydroxymethyl-2-methylpyrimidine diphosphate + 4-Methyl-5-(2-phosphooxyethyl)thiazole <=> Thiamin monophosphate. 4-Amino-5-hydroxymethyl-2-methylpyrimidine diphosphate + 4-Methyl-5-(2-phosphooxyethyl)thiazole <=> Diphosphate + Thiamin monophosphate (R03223, EC 2.5.1.3). Catalysed by thiamine-phosphate pyrophosphorylase: ABW99_18330.

Reaction sequence 86 (genes listed for only part of it):
1) Dimethylallyl diphosphate + Isopentenyl diphosphate <=> Geranyl diphosphate. Dimethylallyl diphosphate + Isopentenyl diphosphate <=> Diphosphate + Geranyl diphosphate (R01658, EC 2.5.1.1). Catalysed by farnesyl diphosphate synthase: ABW99_10560.
2) Geranyl diphosphate + Isopentenyl diphosphate <=> trans,trans-Farnesyl diphosphate. Geranyl diphosphate + Isopentenyl diphosphate <=> Diphosphate + trans,trans-Farnesyl diphosphate (R02003, EC 2.5.1.10). Catalysed by farnesyl diphosphate synthase: ABW99_10560.
3) trans,trans-Farnesyl diphosphate + Isopentenyl diphosphate <=> Geranylgeranyl diphosphate. Reaction R02061. No gene is listed for this step.

Reaction sequence 87 (genes listed for only part of it):
1) L-Methionine <=> S-Adenosyl-L-methionine. Orthophosphate + Diphosphate + S-Adenosyl-L-methionine <=> ATP + L-Methionine + H2O (R00177, EC 2.5.1.6). Catalysed by S-adenosylmethionine synthetase: ABW99_00525, ABW99_16280.
2) S-Adenosyl-L-methionine <=> S-Adenosyl-L-homocysteine. Reaction R04858. No gene is listed for this step.
3) S-Adenosyl-L-homocysteine <=> L-Homocysteine. S-Adenosyl-L-homocysteine + H2O <=> Adenosine + L-Homocysteine (R00192, EC 3.13.2.1). Catalysed by adenosylhomocysteinase: ABW99_16115.
4) L-Serine + L-Homocysteine <=> L-Cystathionine. Reaction R01290. No gene is listed for this step.

Reaction sequence 88 (genes listed for only part of it):
1) L-Arginine <=> Agmatine. L-Arginine <=> Agmatine + CO2 (R00566, EC 4.1.1.19). Catalysed by arginine decarboxylase: ABW99_01960.
2) Agmatine <=> Putrescine. Reaction R01157. No gene is listed for this step.
3) New starting compound: S-Adenosyl-L-methionine <=> S-Adenosylmethioninamine. Reaction R00178. No gene is listed for this step.
4) S-Adenosylmethioninamine + Putrescine <=> Spermidine. S-Adenosylmethioninamine + Putrescine <=> 5'-Methylthioadenosine + Spermidine (R01920, EC 2.5.1.16). Catalysed by spermidine synthase: ABW99_13630.

Reaction sequence 89:
1) Starch <=> D-Glucose 1-phosphate. Starch + Orthophosphate <=> Amylose + D-Glucose 1-phosphate (R02111, EC 2.4.1.1). Catalysed by glycogen phosphorylase: ABW99_09655; glycogen debranching enzyme: ABW99_09670.
2) D-Glucose 1-phosphate <=> D-Glucose 6-phosphate (R08639, EC 5.4.2.2). Catalysed by phosphoglucomutase: ABW99_07000; phosphomannomutase / phosphoglucomutase: ABW99_13130.

Reaction sequence 90 (genes listed for only part of it):
1) Sedoheptulose 7-phosphate <=> D-glycero-alpha-D-manno-Heptose 7-phosphate (R09769, EC 5.3.1.28). Catalysed by D-sedoheptulose 7-phosphate isomerase: ABW99_17720.
2) D-glycero-alpha-D-manno-Heptose 7-phosphate <=> D-glycero-alpha-D-manno-Heptose 1,7-bisphosphate. Reaction R09770. No gene is listed for this step.
3) D-glycero-alpha-D-manno-Heptose 1,7-bisphosphate <=> D-glycero-alpha-D-manno-Heptose 1-phosphate. D-glycero-alpha-D-manno-Heptose 1,7-bisphosphate + H2O <=> D-glycero-alpha-D-manno-Heptose 1-phosphate + Orthophosphate (R09771, EC 3.1.3.83). Catalysed by D-glycero-D-manno-heptose 1,7-bisphosphate phosphatase: ABW99_13505.
4) D-glycero-alpha-D-manno-Heptose 1-phosphate <=> GDP-D-glycero-alpha-D-manno-heptose. Reaction R09772. No gene is listed for this step.

Reaction sequence 91 (genes listed for only part of it):
1) S,S-Dimethyl-beta-propiothetin <=> 3-(Methylthio)propanoate. Reaction R10333. No gene is listed for this step.
2) 3-(Methylthio)propanoate <=> 3-(Methylthio)propanoyl-CoA. ATP + 3-(Methylthio)propanoate + CoA <=> AMP + Diphosphate + 3-(Methylthio)propanoyl-CoA (R10820, EC 6.2.1.44). Catalysed by 3-(methylthio)propionyl---CoA ligase: ABW99_06310, ABW99_20220.
3) 3-(Methylthio)propanoyl-CoA <=> 3-(Methylthio)acryloyl-CoA. 3-(Methylthio)propanoyl-CoA + Acceptor <=> 3-(Methylthio)acryloyl-CoA + Reduced acceptor (R11130, EC 1.3.99.41). Catalysed by 3-(methylsulfanyl)propanoyl-CoA dehydrogenase: ABW99_11035, ABW99_13815, ABW99_20215.
4) 3-(Methylthio)acryloyl-CoA <=> Methanethiol + Acetaldehyde. Reaction R10936. No gene is listed for this step.

Further reactions:
- (25R)-3alpha,7alpha,12alpha-Trihydroxy-5beta-cholestan-26-oyl-CoA <=> (25S)-3alpha,7alpha,12alpha-Trihydroxy-5beta-cholestan-26-oyl-CoA (R08734, EC 5.1.99.4). Catalysed by alpha-methylacyl-CoA racemase: ABW99_10785.
- (25R)-3alpha,7alpha-Dihydroxy-5beta-cholestanoyl-CoA <=> (25S)-3alpha,7alpha-Dihydroxy-5beta-cholestanoyl-CoA (R08739, EC 5.1.99.4). Catalysed by alpha-methylacyl-CoA racemase: ABW99_10785.
- 3-Oxopropanoate <=> 3-Hydroxypropanoate. 3-Hydroxypropanoate + NADP+ <=> 3-Oxopropanoate + NADPH + H+ (R09289, EC 1.1.1.-). Catalysed by 3-hydroxypropanoate dehydrogenase: ABW99_03000.
- 3-Hydroxypropionyl-CoA <=> Propenoyl-CoA. 3-Hydroxypropionyl-CoA <=> Propenoyl-CoA + H2O (R03045, EC 4.2.1.17). Catalysed by enoyl-CoA hydratase: ABW99_04275, ABW99_18775.
- 3-Methylfumaryl-CoA <=> (3S)-Citramalyl-CoA. 3-Methylfumaryl-CoA + H2O <=> (3S)-Citramalyl-CoA (R09282, EC 4.2.1.153). Catalysed by 3-methylfumaryl-CoA hydratase: ABW99_01565, ABW99_18550.
- trans,trans-Farnesyl diphosphate <=> Presqualene diphosphate. 2 trans,trans-Farnesyl diphosphate <=> Diphosphate + Presqualene diphosphate (R00702, EC 2.5.1.21). Catalysed by farnesyl-diphosphate farnesyltransferase: ABW99_15165.
- Presqualene diphosphate <=> Squalene. Presqualene diphosphate + NADPH + H+ <=> Diphosphate + Squalene + NADP+ (R02872, EC 2.5.1.21). Catalysed by farnesyl-diphosphate farnesyltransferase: ABW99_15165.
- Catechol <=> 2-Hydroxymuconate semialdehyde. Catechol + Oxygen <=> 2-Hydroxymuconate semialdehyde (R00816, EC 1.13.11.2). Catalysed by catechol 2,3-dioxygenase: ABW99_20630.
- 2-Hydroxymuconate <=> gamma-Oxalocrotonate (R03966, EC 5.3.2.6). Catalysed by 4-oxalocrotonate tautomerase: ABW99_04720, ABW99_10645, ABW99_16630.
- 4-Methylcatechol <=> 2-Hydroxy-5-methyl-cis,cis-muconic semialdehyde. 4-Methylcatechol + Oxygen <=> 2-Hydroxy-5-methyl-cis,cis-muconic semialdehyde (R05295, EC 1.13.11.2). Catalysed by catechol 2,3-dioxygenase: ABW99_20630.
- 2-Hydroxy-5-methyl-cis,cis-muconate <=> 2-Oxo-5-methyl-cis-muconate (R05389, EC 5.3.2.6). Catalysed by 4-oxalocrotonate tautomerase: ABW99_04720, ABW99_10645, ABW99_16630.
- 3-Oxo-OPC8-CoA <=> OPC6-CoA. OPC6-CoA + Acetyl-CoA <=> CoA + 3-Oxo-OPC8-CoA (R07891, EC 2.3.1.16). Catalysed by acetyl-CoA acyltransferase: ABW99_06330, ABW99_13805.
- 3-Oxo-OPC6-CoA <=> OPC4-CoA. OPC4-CoA + Acetyl-CoA <=> CoA + 3-Oxo-OPC6-CoA (R07895, EC 2.3.1.16). Catalysed by acetyl-CoA acyltransferase: ABW99_06330, ABW99_13805.
- 3-Oxo-OPC4-CoA <=> (+)-7-Isojasmonic acid CoA. (+)-7-Isojasmonic acid CoA + Acetyl-CoA <=> CoA + 3-Oxo-OPC4-CoA (R07899, EC 2.3.1.16). Catalysed by acetyl-CoA acyltransferase: ABW99_06330, ABW99_13805.
- Acetoacetyl-CoA <=> (R)-3-Hydroxybutanoyl-CoA. (R)-3-Hydroxybutanoyl-CoA + NADP+ <=> Acetoacetyl-CoA + NADPH + H+ (R01977, EC 1.1.1.36). Catalysed by acetoacetyl-CoA reductase: ABW99_03775, ABW99_07170.
- 2-Oxoglutarate <=> L-Glutamate. L-Glutamate + NADP+ + H2O <=> 2-Oxoglutarate + Ammonia + NADPH + H+ (R00248, EC 1.4.1.13, 1.4.1.3). Catalysed by glutamate dehydrogenase (NAD(P)+): ABW99_13780; glutamate synthase (NADPH) large chain: ABW99_18300; glutamate synthase (NADPH) small chain: gltD (ABW99_18305).
- D-Erythrose 4-phosphate + Glycerone phosphate <=> Sedoheptulose 1,7-bisphosphate. Sedoheptulose 1,7-bisphosphate <=> Glycerone phosphate + D-Erythrose 4-phosphate (R01829, EC 4.1.2.13). Catalysed by fructose-bisphosphate aldolase, class II: ABW99_20325.
- 5'-Methylthioadenosine <=> 5-Methylthio-D-ribose. 5'-Methylthioadenosine + H2O <=> Adenine + 5-Methylthio-D-ribose (R01401, EC 3.2.2.9). Catalysed by adenosylhomocysteine nucleosidase: ABW99_19170.
- 5'-Methylthioadenosine <=> S-Methyl-5-thio-D-ribose 1-phosphate. 5'-Methylthioadenosine + Orthophosphate <=> Adenine + S-Methyl-5-thio-D-ribose 1-phosphate (R01402, EC 2.4.2.28). Catalysed by 5'-methylthioadenosine phosphorylase: ABW99_04915; purine-nucleoside/S-methyl-5'-thioadenosine phosphorylase / adenosine deaminase: ABW99_03760.
- 4-Methylthio-2-oxobutanoic acid <=> L-Methionine. 4-Methylthio-2-oxobutanoic acid + L-Glutamate <=> L-Methionine + 2-Oxoglutarate (R07396, EC 2.6.1.57). Catalysed by aromatic-amino-acid transaminase: ABW99_00935, ABW99_03025.
- Sirohydrochlorin <=> Cobalt-sirohydrochlorin. Sirohydrochlorin + Cobalt ion <=> Cobalt-sirohydrochlorin + 2 H+ (R05807, EC 4.99.1.3). Catalysed by sirohydrochlorin cobaltochelatase: ABW99_01720.
- 2-Methyl-6-phytylquinol <=> 2,3-Dimethyl-5-phytylquinol. 2-Methyl-6-phytylquinol + S-Adenosyl-L-methionine <=> 2,3-Dimethyl-5-phytylquinol + S-Adenosyl-L-homocysteine (R07501, EC 2.1.1.295). Catalysed by MPBQ/MSBQ methyltransferase: ABW99_05420.
- 6-Geranylgeranyl-2-methylbenzene-1,4-diol <=> 6-Geranylgeranyl-2,3-dimethylbenzene-1,4-diol. S-Adenosyl-L-methionine + 6-Geranylgeranyl-2-methylbenzene-1,4-diol <=> S-Adenosyl-L-homocysteine + 6-Geranylgeranyl-2,3-dimethylbenzene-1,4-diol (R10710, EC 2.1.1.295). Catalysed by MPBQ/MSBQ methyltransferase: ABW99_05420.
- Geranylgeranyl diphosphate <=> Prephytoene diphosphate. 2 Geranylgeranyl diphosphate <=> Diphosphate + Prephytoene diphosphate (R02065, EC 2.5.1.32). Catalysed by 15-cis-phytoene synthase: ABW99_06165.
- Prephytoene diphosphate <=> 15-cis-Phytoene. Prephytoene diphosphate <=> Diphosphate + 15-cis-Phytoene (R04218, EC 2.5.1.32). Catalysed by 15-cis-phytoene synthase: ABW99_06165.
- trans-Anhydromevalonate 5-phosphate <=> Isopentenyl phosphate. trans-Anhydromevalonate 5-phosphate <=> Isopentenyl phosphate + CO2 (R12895, EC 4.1.1.126). Catalysed by flavin prenyltransferase: ABW99_07675, ABW99_18625.
- 5-Oxopentanoate <=> Glutarate. 5-Oxopentanoate + NAD+ + H2O <=> Glutarate + NADH + H+ (R02401, EC 1.2.1.20). Catalysed by succinate-semialdehyde dehydrogenase / glutarate-semialdehyde dehydrogenase: gabD (ABW99_04255), ABW99_09525, gabD (ABW99_19870), ABW99_20655, gabD (ABW99_20660).
- Glutarate <=> Glutaryl-CoA. Glutarate + Succinyl-CoA <=> Glutaryl-CoA + Succinate (R13035, EC 2.8.3.-). Catalysed by glutaryl-CoA transferase: ABW99_10665.
- Glutaryl-CoA <=> Crotonoyl-CoA. Glutaryl-CoA + Electron-transferring flavoprotein <=> Crotonoyl-CoA + Reduced electron-transferring flavoprotein + CO2 (R02488, EC 1.3.8.6). Catalysed by glutaryl-CoA dehydrogenase: ABW99_20505.
- D-Lysine <=> 6-Amino-2-oxohexanoate (R13034). Catalysed by D-lysine oxidase: ABW99_05140.
- Delta1-Piperideine-2-carboxylate <=> L-Pipecolate. L-Pipecolate + NADP+ <=> Delta1-Piperideine-2-carboxylate + NADPH + H+ (R02203, EC 1.5.1.1). Catalysed by 1-piperideine-2-carboxylate/1-pyrroline-2-carboxylate reductase [NAD(P)H]: ABW99_16995.
- L-2-Aminoadipate 6-semialdehyde <=> L-2-Aminoadipate (R13037). Catalysed by L-aminoadipate-semialdehyde dehydrogenase: ABW99_17620.
- L-2-Aminoadipate <=> 2-Oxoadipate. L-2-Aminoadipate + 2-Oxoglutarate <=> 2-Oxoadipate + L-Glutamate (R01939, EC 2.6.1.39). Catalysed by 2-aminoadipate transaminase: ABW99_02905.
- 2-Phosphoglycolate <=> Glycolate. 2-Phosphoglycolate + H2O <=> Glycolate + Orthophosphate (R01334, EC 3.1.3.18). Catalysed by phosphoglycolate phosphatase: ABW99_12800, ABW99_18730.
- Glycolate + Oxygen <=> Glyoxylate + Hydrogen peroxide (R00475, EC 1.1.3.15). Catalysed by glycolate dehydrogenase FAD-linked subunit: ABW99_02045, ABW99_19335; glycolate dehydrogenase FAD-binding subunit: ABW99_02040, ABW99_19325; glycolate dehydrogenase iron-sulfur subunit: ABW99_02035, ABW99_19320.
- Glyoxylate + L-Glutamate <=> 2-Oxoglutarate + Glycine. Glycine + 2-Oxoglutarate <=> Glyoxylate + L-Glutamate (R00372, EC 2.6.1.44, 2.6.1.-). Catalysed by alanine-glyoxylate transaminase / serine-glyoxylate transaminase / serine-pyruvate transaminase: ABW99_15260; 2-aminoadipate transaminase: ABW99_02905.
- Glyoxylate <=> Glycine. L-Alanine + Glyoxylate <=> Pyruvate + Glycine (R00369, EC 2.6.1.44, 2.6.1.-). Catalysed by alanine-glyoxylate transaminase / serine-glyoxylate transaminase / serine-pyruvate transaminase: ABW99_15260; 2-aminoadipate transaminase: ABW99_02905.
- Hydroxypyruvate <=> D-Glycerate. D-Glycerate + NADP+ <=> Hydroxypyruvate + NADPH + H+ (R01392, EC 1.1.1.79, 1.1.1.81). Catalysed by glyoxylate/hydroxypyruvate/2-ketogluconate reductase: ABW99_12845; glyoxylate/hydroxypyruvate reductase: ABW99_14945.
- Uridine <=> alpha-D-Ribose 1-phosphate. Uridine + Orthophosphate <=> Uracil + alpha-D-Ribose 1-phosphate (R01876, EC 2.4.2.2). Catalysed by purine/pyrimidine-nucleoside phosphorylase: ABW99_19540.
- D-Ribulose 1-phosphate <=> Glycerone phosphate. D-Ribulose 1-phosphate <=> Glycerone phosphate + Glycolaldehyde (R12696, EC 4.1.2.17). Catalysed by L-fuculose-phosphate aldolase: ABW99_09520.
- Demethylmenaquinol <=> Menaquinol. Demethylmenaquinol + S-Adenosyl-L-methionine <=> Menaquinol + S-Adenosyl-L-homocysteine (R09736, EC 2.1.1.163). Catalysed by demethylmenaquinone methyltransferase / 2-methoxy-6-polyprenyl-1,4-benzoquinol methylase: ABW99_13870.
- trans-3-Hydroxycinnamate <=> trans-2,3-Dihydroxycinnamate. trans-3-Hydroxycinnamate + Oxygen + NADH + H+ <=> trans-2,3-Dihydroxycinnamate + H2O + NAD+ (R06787, EC 1.14.13.127). Catalysed by 3-(3-hydroxy-phenyl)propionate hydroxylase: ABW99_01685, ABW99_04580, ABW99_12955, ABW99_20645.
- Coproporphyrin III <=> Fe-coproporphyrin III. Fe-coproporphyrin III + 2 H+ <=> Coproporphyrin III + Fe2+ (R11329, EC 4.99.1.9). Catalysed by protoporphyrin/coproporphyrin ferrochelatase: ABW99_19395.
- Oxaloacetate <=> L-Aspartate. L-Aspartate + 2-Oxoglutarate <=> Oxaloacetate + L-Glutamate (R00355, EC 2.6.1.1). Catalysed by aspartate aminotransferase: ABW99_00920, ABW99_17005.
- Pyruvate <=> L-Alanine. L-Alanine + 2-Oxoglutarate <=> Pyruvate + L-Glutamate (R00258, EC 2.6.1.2). Catalysed by alanine-synthesizing transaminase: ABW99_08630.
- N-Acetyl-L-citrulline <=> L-Citrulline. N-Acetyl-L-citrulline + H2O <=> Acetate + L-Citrulline (R09107, EC 3.5.1.16). Catalysed by acetylornithine deacetylase: ABW99_03865.
- Anthraniloyl-CoA <=> 2-Methylquinolin-4-ol. Anthraniloyl-CoA + 2 Malonyl-CoA <=> 2-Methylquinolin-4-ol + 3 CO2 + 3 CoA (R12049, EC 2.3.1.-). Catalysed by acyl carrier protein: ABW99_06380, ABW99_12745.
- Indoleglycerol phosphate <=> Indole. Indoleglycerol phosphate <=> Indole + D-Glyceraldehyde 3-phosphate (R02340, EC 4.2.1.20). Catalysed by tryptophan synthase alpha chain: ABW99_10100; tryptophan synthase beta chain: ABW99_10110.
- Acetate <=> Acetyl-CoA. ATP + Acetate + CoA <=> AMP + Diphosphate + Acetyl-CoA (R00235, EC 6.2.1.1). Catalysed by acetyl-CoA synthetase: ABW99_00335, ABW99_07275, ABW99_09370, ABW99_11010, ABW99_13945.
- 5,10-Methylenetetrahydrofolate <=> 5-Methyltetrahydrofolate. 5-Methyltetrahydrofolate + NAD+ <=> 5,10-Methylenetetrahydrofolate + NADH + H+ (R07168, EC 1.5.1.54). Catalysed by methylenetetrahydrofolate reductase (NADH): ABW99_16105.
- Thiamin monophosphate <=> Thiamine. Thiamin monophosphate + H2O <=> Thiamine + Orthophosphate (R02135, EC 3.1.3.100). Catalysed by ribosome biogenesis GTPase / thiamine phosphate phosphatase: ABW99_10965.
- UDP-N-acetyl-alpha-D-glucosamine <=> UDP-2-acetamido-4-dehydro-2,6-dideoxyglucose. UDP-N-acetyl-alpha-D-glucosamine <=> UDP-2-acetamido-4-dehydro-2,6-dideoxyglucose + H2O (R10266, EC 4.2.1.135). Catalysed by UDP-N-acetylglucosamine 4,6-dehydratase: ABW99_13135.
- 2-trans,6-trans-Farnesal <=> Farnesoic acid. 2-trans,6-trans-Farnesal + NAD+ + H2O <=> Farnesoic acid + NADH + H+ (R08146, EC 1.2.1.3). Catalysed by aldehyde dehydrogenase (NAD+): ABW99_00740, ABW99_02025, ABW99_08015.
- 2,5-Dihydroxypyridine <=> N-Formylmaleamic acid. 2,5-Dihydroxypyridine + Oxygen <=> N-Formylmaleamic acid (R09125, EC 1.13.11.9). Catalysed by 2,5-dihydroxypyridine 5,6-dioxygenase: ABW99_20545.
- Maleic acid <=> Fumarate (R01087, EC 5.2.1.1). Catalysed by maleate isomerase: ABW99_04230, ABW99_15290.
- L-Threonine <=> 2-Oxobutanoate. L-Threonine <=> 2-Oxobutanoate + Ammonia (R00996, EC 4.3.1.19). Catalysed by threonine dehydratase: ABW99_01590, ABW99_03860, ABW99_13925.
- S-Adenosyl-L-homocysteine <=> S-Ribosyl-L-homocysteine. S-Adenosyl-L-homocysteine + H2O <=> S-Ribosyl-L-homocysteine + Adenine (R00194, EC 3.2.2.9). Catalysed by adenosylhomocysteine nucleosidase: ABW99_19170.
- 7,8-Dihydroneopterin 3'-triphosphate <=> 6-Pyruvoyltetrahydropterin. 7,8-Dihydroneopterin 3'-triphosphate <=> 6-Pyruvoyltetrahydropterin + Triphosphate (R04286, EC 4.2.3.12). Catalysed by 6-pyruvoyltetrahydropterin/6-carboxytetrahydropterin synthase: ABW99_16355, ABW99_16830.
- (2R)-3-Sulfolactate <=> 3-Sulfopyruvate. (2R)-3-Sulfolactate + NAD+ <=> 3-Sulfopyruvate + NADH + H+ (R07136, EC 1.1.1.37). Catalysed by malate dehydrogenase: ABW99_10185.
- Propanoyl-CoA <=> Propenoyl-CoA. Electron-transferring flavoprotein + Propanoyl-CoA <=> Reduced electron-transferring flavoprotein + Propenoyl-CoA (R04432, EC 1.3.8.1). Catalysed by butyryl-CoA dehydrogenase: ABW99_14880.
- 3-Oxopropanoate <=> Acetyl-CoA. 3-Oxopropanoate + CoA + NAD+ <=> Acetyl-CoA + CO2 + NADH + H+ (R00705, EC 1.2.1.18, 1.2.1.27). Catalysed by malonate-semialdehyde dehydrogenase (acetylating) / methylmalonate-semialdehyde dehydrogenase: ABW99_17080.
- 3-Oxopropanoate <=> Acetyl-CoA. 3-Oxopropanoate + CoA + NADP+ <=> Acetyl-CoA + CO2 + NADPH + H+ (R00706, EC 1.2.1.18). Catalysed by malonate-semialdehyde dehydrogenase (acetylating) / methylmalonate-semialdehyde dehydrogenase: ABW99_17080.
- L-Serine <=> Pyruvate. L-Serine <=> Pyruvate + Ammonia (R00220, EC 4.3.1.17, 4.3.1.19). Catalysed by L-serine dehydratase: ABW99_17610; threonine dehydratase: ABW99_01590, ABW99_03860, ABW99_13925.
- 3-Aminopropanal <=> beta-Alanine. 3-Aminopropanal + NAD+ + H2O <=> beta-Alanine + NADH + H+ (R00904, EC 1.2.1.3). Catalysed by aldehyde dehydrogenase (NAD+): ABW99_00740, ABW99_02025, ABW99_08015.
- 8-Amino-7-(carboxyamino)nonanoate <=> Dethiobiotin. 8-Amino-7-(carboxyamino)nonanoate + ATP <=> Dethiobiotin + ADP + Orthophosphate (R12934, EC 6.3.3.3). Catalysed by dethiobiotin synthetase: ABW99_14915.
- CDP-4-dehydro-6-deoxy-D-glucose <=> CDP-4-dehydro-3,6-dideoxy-D-glucose. CDP-4-dehydro-3,6-dideoxy-D-glucose + NAD+ + H2O <=> CDP-4-dehydro-6-deoxy-D-glucose + NADH + H+ (R03391, EC 1.17.1.1). Catalysed by CDP-4-dehydro-6-deoxyglucose reductase, E3: ABW99_15050, ABW99_19790.
- CDP-4-dehydro-6-deoxy-D-glucose <=> CDP-4-dehydro-3,6-dideoxy-D-glucose. CDP-4-dehydro-3,6-dideoxy-D-glucose + NADP+ + H2O <=> CDP-4-dehydro-6-deoxy-D-glucose + NADPH + H+ (R03392, EC 1.17.1.1). Catalysed by CDP-4-dehydro-6-deoxyglucose reductase, E3: ABW99_15050, ABW99_19790.
- L-Histidine <=> Hercynine. L-Histidine + 3 S-Adenosyl-L-methionine + H+ <=> Hercynine + 3 S-Adenosyl-L-homocysteine (R01169, EC 2.1.1.44). Catalysed by L-histidine Nalpha-methyltransferase: ABW99_12495.
- 1D-myo-Inositol 3-phosphate <=> myo-Inositol. 1D-myo-Inositol 3-phosphate + H2O <=> myo-Inositol + Orthophosphate (R01187, EC 3.1.3.25). Catalysed by myo-inositol-1(or 4)-monophosphatase: ABW99_10050.
- N4-Acetylaminobutanal <=> 4-Acetamidobutanoate. N4-Acetylaminobutanal + NAD+ + H2O <=> 4-Acetamidobutanoate + NADH + H+ (R05050, EC 1.2.1.3). Catalysed by aldehyde dehydrogenase (NAD+): ABW99_00740, ABW99_02025, ABW99_08015.

This pathway is Metabolic pathways - Pandoraea thiooxydans.
KEGG pathway ptx01100
